A KEGG organism pathway
Organism: Corynebacterium glutamicum K051 (Prokaryotes > Bacteria > Actinomycetota > Corynebacterium)
Derived from the reference map by orthology, which does not show that the pathway is active here.

Reaction sequence 1 (genes listed for only part of it):
1) Pimeloyl-[acyl-carrier protein] => 8-Amino-7-oxononanoate. Reaction R10124. No gene is listed for this step.
2) New starting compound: Pimeloyl-CoA => 8-Amino-7-oxononanoate. Reaction R03210. No gene is listed for this step.
3) 8-Amino-7-oxononanoate => 7,8-Diaminononanoate. S-Adenosyl-L-methionine + 8-Amino-7-oxononanoate <=> S-Adenosyl-4-methylthio-2-oxobutanoate + 7,8-Diaminononanoate (R03231, EC 2.6.1.62). Catalysed by adenosylmethionine---8-amino-7-oxononanoate aminotransferase: BioA (WA5_2515).
4) 7,8-Diaminononanoate => Dethiobiotin. ATP + 7,8-Diaminononanoate + CO2 <=> ADP + Orthophosphate + Dethiobiotin (R03182, EC 6.3.3.3). Catalysed by dethiobiotin synthetase: BioD (WA5_2516).
5) Dethiobiotin => Biotin. Dethiobiotin + Sulfur donor + 2 S-Adenosyl-L-methionine + 2 e- + 2 H+ <=> Biotin + 2 L-Methionine + 2 5'-Deoxyadenosine (R01078, EC 2.8.1.6). Catalysed by biotin synthase: BioB (WA5_0071).

Further reactions:
  3-Ketoglutaryl-[acp] methyl ester => 3-Hydroxyglutaryl-[acp] methyl ester. 3-Ketoglutaryl-[acp] methyl ester + NADPH + H+ <=> 3-Hydroxyglutaryl-[acp] methyl ester + NADP+ (R10116, EC 1.1.1.100). Catalysed by 3-oxoacyl-[acyl-carrier protein] reductase: FabG (WA5_0689).
  3-Ketopimeloyl-[acp] methyl ester => 3-Hydroxypimeloyl-[acp] methyl ester. 3-Ketopimeloyl-[acp] methyl ester + NADPH + H+ <=> 3-Hydroxypimeloyl-[acp] methyl ester + NADP+ (R10120, EC 1.1.1.100). Catalysed by 3-oxoacyl-[acyl-carrier protein] reductase: FabG.
  8-Amino-7-(carboxyamino)nonanoate => Dethiobiotin. 8-Amino-7-(carboxyamino)nonanoate + ATP <=> Dethiobiotin + ADP + Orthophosphate (R12934, EC 6.3.3.3). Catalysed by dethiobiotin synthetase: BioD.
  Biotin => Biotinyl-5'-AMP. ATP + Biotin <=> Diphosphate + Biotinyl-5'-AMP (R01074, EC 6.3.4.15). Catalysed by BirA family transcriptional regulator, biotin operon repressor / biotin---[acetyl-CoA-carboxylase] ligase: BirA (WA5_0679).
  Biotinyl-5'-AMP => Holo-[carboxylase]. Biotinyl-5'-AMP + Apo-[carboxylase] <=> AMP + Holo-[carboxylase] (R05145, EC 6.3.4.15). Catalysed by BirA family transcriptional regulator, biotin operon repressor / biotin---[acetyl-CoA-carboxylase] ligase: BirA.

This pathway is Biotin metabolism - Corynebacterium glutamicum K051.
KEGG pathway cgu00780
Class: Metabolism > Metabolism of cofactors and vitamins

Biotin (vitamin H or vitamin B7) is the essential cofactor of biotin-dependent carboxylases, such as pyruvate carboxylase and acetyl-CoA carboxylase. Mammals cannot synthesize biotin, while in bacteria, fungi, and plants it is synthesized from pimelate thioester through different pathways. In E. coli and many organisms, pimelate thioester is derived from malonyl-ACP. The pathway starts with the methylation to malonyl-ACP methyl ester, followed by the fatty acid chain elongation cycle to form pimeloyl-ACP methyl ester, which is then demethylated to form pimeloyl-ACP. Pimeloyl-ACP is converted to biotin through the final four steps in the biotin bicyclic ring assembly, which are conserved among biotin-producing organisms. In B. subtilis, biotin is derived from pimeloyl-ACP formed by oxidative cleavage of long-chain acyl-ACPs. Some bacteria synthesize biotin from pimeloyl-CoA derived from pimelate. Biotin is covalently attached to biotin-dependent carboxylase by biotin protein ligase, also known as holocarboxylase synthase in mammals, to form an active holocarboxylase. After degradation of the biotinylated carboxylase into biocytin, it is further degraded by biotinidase to release free biotin, which is recycled in holocarboxylase synthesis. Biotin is catabolized by beta-oxidation of the valeric acid side chain or oxidation of sulfur in the heterocyclic ring.
